One subsystem of BiGGr 562_46745, a genome-scale metabolic model of Escherichia coli (genome 562.46745): 233 reactions and 191 genes (part 1 of 2).
The model file names no subsystems; reactions are grouped by the subsystem or pathway that their identifiers have in BiGG, VMH, KEGG or MetaCyc, so a group may be only a fragment of its pathway.

1. phosphopentomutase, EC 5.4.2, 5.4.2.2, 5.4.2.7
   alpha-D-ribose 1-phosphate(2-) <=> D-ribofuranose 5-phosphate(2-)  (cytosol)
   Genes: JBPOLEAL_04685

2. ribose 5-phosphate phosphatase
   H2O + D-ribofuranose 5-phosphate(2-) => phosphate + D-ribofuranose  (cytosol)
   Genes: JBPOLEAL_03764 or JBPOLEAL_01150 or JBPOLEAL_03962 or JBPOLEAL_01541 or JBPOLEAL_00048

3. ribokinase, EC 2.7.1.15
   ATP(4-) + D-ribofuranose => ADP(3-) + hydron + D-ribofuranose 5-phosphate(2-)  (cytosol)
   Genes: JBPOLEAL_05323

4. Propionate kinase, EC 2.7.2.15
   ADP(3-) + propanoyl phosphate(2-) <=> ATP(4-) + propionate  (cytosol)
   Genes: JBPOLEAL_00705

5. xylulokinase, EC 2.7.1.17
   ATP(4-) + D-xylulose => ADP(3-) + hydron + D-xylulose 5-phosphate(2-)  (cytosol)
   Genes: JBPOLEAL_04602 or JBPOLEAL_00227

6. galactokinase, EC 2.7.1.6
   ATP(4-) + alpha-D-galactose <=> ADP(3-) + alpha-D-galactose 1-phosphate(2-) + hydron  (cytosol)
   Genes: JBPOLEAL_03875

7. UDPglucose--hexose-1-phosphate uridylyltransferase, EC 2.7.7.12
   alpha-D-galactose 1-phosphate(2-) + UDP-alpha-D-glucose(2-) <=> D-glucopyranose 1-phosphate(2-) + UDP-alpha-D-galactose(2-)  (cytosol)
   Genes: JBPOLEAL_03874

8. phosphoglucomutase, EC 5.4.2.2, 5.4.2.5, 5.4.2.8
   D-glucopyranose 1-phosphate(2-) <=> D-glucopyranose 6-phosphate(2-)  (cytosol)
   Genes: JBPOLEAL_01150 or JBPOLEAL_03948 or JBPOLEAL_02803

9. alpha,alpha-trehalose-phosphate synthase (UDP-forming), EC 2.4.1.15
   D-glucopyranose 6-phosphate(2-) + UDP-alpha-D-glucose(2-) => hydron + alpha,alpha-trehalose 6-phosphate(2-) + UDP(3-)  (cytosol)
   Genes: JBPOLEAL_02080

10. Cinnamate dioxygenase, EC 1.14.12.19
   trans-cinnamate + hydron + NADH(2-) + dioxygen => (E)-3-[(5S,6R)-5,6-dihydroxycyclohexa-1,3-dienyl]acrylate + NAD(1-)  (cytosol)
   Genes: JBPOLEAL_01297 and JBPOLEAL_01301 and JBPOLEAL_01299 and JBPOLEAL_01300

11. 2,3-dihydroxycinnamate dehydrogenase, EC 1.3.1.87
   (E)-3-[(5S,6R)-5,6-dihydroxycyclohexa-1,3-dienyl]acrylate + NAD(1-) => trans-caffeate + hydron + NADH(2-)  (cytosol)
   Genes: JBPOLEAL_01298

12. 2,3-dihydroxycinnamate 1,2-dioxygenase, EC 1.13.11.16
   trans-caffeate + dioxygen => hydron + 2-hydroxy-6-oxonona-2,4,7-trienedioate  (cytosol)
   Genes: JBPOLEAL_04272

13. lacaldehyde reductase (S-propane-1,2-diol forming), EC 1.1.1.77
   hydron + (S)-lactaldehyde + NADH(2-) <=> (S)-propane-1,2-diol + NAD(1-)  (cytosol)
   Genes: JBPOLEAL_01035

14. aldehyde dehydrogenase (butanal, NAD)
   butanal + H2O + NAD(1-) => butyrate + 2 hydron + NADH(2-)  (cytosol)

15. Acetyl-CoA:butyrate-CoA transferase, EC 2.8.3.8
   acetyl-CoA(4-) + butyrate => acetate + butyryl-CoA(4-)  (cytosol)
   Genes: GAP

16. alcohol dehydrogenase (glycerol), EC 1.1.1.21, 1.1.1.72
   D-glyceraldehyde + hydron + NADH(2-) <=> glycerol + NAD(1-)  (cytosol)
   Genes: JBPOLEAL_02610 or JBPOLEAL_02957

17. glycerol kinase, EC 2.7.1.30
   ATP(4-) + glycerol => ADP(3-) + sn-glycerol 3-phosphate(2-) + hydron  (cytosol)
   Genes: JBPOLEAL_05143

18. glycerol-3-phosphatase, EC 3.1.3.2, 3.1.3.21
   sn-glycerol 3-phosphate(2-) + H2O => glycerol + phosphate  (cytosol)
   Genes: JBPOLEAL_03764 or JBPOLEAL_03962

19. Glycerol dehydrogenase, EC 1.1.1.6
   glycerol + NAD(1-) => dihydroxyacetone + hydron + NADH(2-)  (cytosol)
   Genes: JBPOLEAL_05118

20. Dihydroxyacetone phosphotransferase, EC 2.7.1.121
   dihydroxyacetone + phosphonatoenolpyruvate => glycerone phosphate(2-) + pyruvate  (cytosol)
   Genes: JBPOLEAL_02996 and JBPOLEAL_02998 and JBPOLEAL_01420 and JBPOLEAL_01421 and JBPOLEAL_02997

21. Rhamnulose-1-phosphate aldolase, EC 4.1.2.19
   L-rhamnulose 1-phosphate(2-) <=> glycerone phosphate(2-) + (S)-lactaldehyde  (cytosol)
   Genes: JBPOLEAL_05167

22. Tagatose-bisphosphate aldolase, EC 4.1.2.40
   D-tagatofuranose 1,6-bisphosphate(4-) <=> glycerone phosphate(2-) + glyceraldehyde 3-phosphate(2-)  (cytosol)
   Genes: (JBPOLEAL_00690 and JBPOLEAL_00683) or (JBPOLEAL_01823 and JBPOLEAL_01822)

23. glycerol-3-phosphate dehydrogenase (NADP), EC 1.1.1.94
   sn-glycerol 3-phosphate(2-) + NADP(3-) <=> glycerone phosphate(2-) + hydron + NADPH(4-)  (cytosol)
   Genes: JBPOLEAL_00188

24. L-fuculose 1-phosphate aldolase, EC 4.1.2.17
   L-fuculose 1-phosphate(2-) <=> glycerone phosphate(2-) + (S)-lactaldehyde  (cytosol)
   Genes: JBPOLEAL_01034

25. alkaline phosphatase, EC 3.1.3, 3.1.3.1, 3.1.3.2
   glycerone phosphate(2-) + H2O => dihydroxyacetone + phosphate  (cytosol)
   Genes: JBPOLEAL_01150

26. 2-keto-3-deoxy-L-rhamnonate aldolase
   2-dehydro-3-deoxy-L-rhamnonate <=> (S)-lactaldehyde + pyruvate  (cytosol)
   Genes: JBPOLEAL_01589

27. lacaldehyde reductase (S-propane-1,2-diol forming)
   hydron + (S)-lactaldehyde + NADPH(4-) => (S)-propane-1,2-diol + NADP(3-)  (cytosol)
   Genes: JBPOLEAL_04296

28. aldehyde dehydrogenase (acetaldehyde, NADP), EC 1.2.1.-, 1.2.1.4, 1.2.1.5
   acetaldehyde + H2O + NADP(3-) => acetate + 2 hydron + NADPH(4-)  (cytosol)
   Genes: JBPOLEAL_00210 or JBPOLEAL_00804 or JBPOLEAL_00810 or JBPOLEAL_04118 or JBPOLEAL_04789

29. sorbitol-6-phosphate dehydrogenase, EC 1.1.1.140
   NAD(1-) + D-glucitol 6-phosphate(2-) <=> beta-D-fructofuranose 6-phosphate(2-) + hydron + NADH(2-)  (cytosol)
   Genes: JBPOLEAL_01134

30. mannose-6-phosphate isomerase, EC 5.3.1.8
   alpha-D-mannose 6-phosphate(2-) <=> beta-D-fructofuranose 6-phosphate(2-)  (cytosol)
   Genes: JBPOLEAL_02373

31. mannitol-1-phosphate 5-dehydrogenase, EC 1.1.1.17
   D-mannitol 1-phosphate(2-) + NAD(1-) <=> beta-D-fructofuranose 6-phosphate(2-) + hydron + NADH(2-)  (cytosol)
   Genes: JBPOLEAL_00199

32. D-fructose 6-phosphate phosphatase
   beta-D-fructofuranose 6-phosphate(2-) + H2O => beta-D-fructofuranose + phosphate  (cytosol)
   Genes: JBPOLEAL_03764 or JBPOLEAL_00048 or JBPOLEAL_01150 or JBPOLEAL_01541 or JBPOLEAL_05248

33. xylose isomerase, EC 5.3.1.5
   D-glucopyranose <=> beta-D-fructofuranose  (cytosol)
   Genes: JBPOLEAL_00226

34. hexokinase (D-fructose:ATP), EC 2.7.1.1, 2.7.1.4
   ATP(4-) + beta-D-fructofuranose => ADP(3-) + beta-D-fructofuranose 6-phosphate(2-) + hydron  (cytosol)
   Genes: JBPOLEAL_04229

35. Allulose 6-phosphate epimerase, EC 5.1.3, 5.1.3.-
   D-psicose 6-phosphate(2-) <=> beta-D-fructofuranose 6-phosphate(2-)  (cytosol)
   Genes: GAP

36. Galactitol-1-phosphate dehydrogenase, EC 1.1.1.251, 1.1.1.
   galactitol 1-phosphate(2-) + NAD(1-) <=> hydron + NADH(2-) + D-tagatopyranose 1-phosphate(2-)  (cytosol)
   Genes: JBPOLEAL_01827

37. Mannonate oxidoreductase, EC 1.1.1.57
   D-mannonate + NAD(1-) <=> D-fructofuranuronate + hydron + NADH(2-)  (cytosol)
   Genes: JBPOLEAL_02541

38. glucuronate isomerase (D-glucuronate), EC 5.3.1.12
   D-glucopyranuronate <=> D-fructofuranuronate  (cytosol)
   Genes: JBPOLEAL_00726

39. tagaturonate reductase, EC 1.1.1.58
   D-altronate + NAD(1-) <=> hydron + NADH(2-) + D-tagaturonate  (cytosol)
   Genes: JBPOLEAL_02566

40. 2-dehydro-L-gulonate reductase (NADH)
   2-dehydro-L-idonate + hydron + NADH(2-) => L-idonate + NAD(1-)  (cytosol)
   Genes: JBPOLEAL_00238

41. L-idonate 5-dehydrogenase, EC 1.1.1.264, 1.1.1.366
   5-dehydro-D-gluconate + hydron + NADH(2-) <=> L-idonate + NAD(1-)  (cytosol)
   Genes: GAP

42. 2,3-dihydroxyphenylpropionate dehydrogenase, EC 1.3.1.87
   3-(cis-5,6-dihydroxycyclohexa-1,3-dienyl)propanoate + NAD(1-) => 3-(2,3-dihydroxyphenyl)propanoate + hydron + NADH(2-)  (cytosol)
   Genes: JBPOLEAL_01298

43. 2,3-dihydroxypheylpropionate 1,2-dioxygenase, EC 1.13.11.16
   3-(2,3-dihydroxyphenyl)propanoate + dioxygen => hydron + 2-hydroxy-6-oxonona-2,4-dienedioate  (cytosol)
   Genes: JBPOLEAL_04272

44. 2,5-diketo-D-gluconate reductase (NADPH), EC 1.1.1, 1.1.1.215
   2,5-didehydro-D-gluconate + hydron + NADPH(4-) => 5-dehydro-D-gluconate + NADP(3-)  (cytosol)
   Genes: JBPOLEAL_00238

45. 5-keto-D-gluconate 5-reductase
   D-gluconate + NAD(1-) <=> 5-dehydro-D-gluconate + hydron + NADH(2-)  (cytosol)
   Genes: JBPOLEAL_00991

46. L-indonate 5-dehydrogenase (NADP), EC 1.1.1.264
   5-dehydro-D-gluconate + hydron + NADPH(4-) => L-idonate + NADP(3-)  (cytosol)
   Genes: GAP

47. gamma-glutamyl-gamma aminobutyric acid dehydrogenase, EC 1.2.1.-
   gamma-glutamyl-gamma-aminobutyraldehyde + H2O + NADP(3-) <=> 4-(L-gamma-glutamylamino)butanoate + 2 hydron + NADPH(4-)  (cytosol)
   Genes: JBPOLEAL_02822

48. gamma-glutamyl-gamma-aminobutyric acid hydrolase, EC 3.5.1.94
   4-(L-gamma-glutamylamino)butanoate + H2O => gamma-aminobutyric acid + L-glutamate(1-)  (cytosol)
   Genes: JBPOLEAL_02824

49. gamma glutamyl putrescine synthase, EC 6.3.1.11
   ATP(4-) + L-glutamate(1-) + 1,4-butanediammonium => ADP(3-) + gamma-L-glutamylputrescinium(1+) + hydron + phosphate  (cytosol)
   Genes: JBPOLEAL_02825

50. gamma glutamyl putrescine oxidase
   gamma-L-glutamylputrescinium(1+) + H2O + dioxygen => gamma-glutamyl-gamma-aminobutyraldehyde + hydrogen peroxide + ammonium  (cytosol)
   Genes: JBPOLEAL_02821

51. 2-dehydro-L-gulonate reductase (NADPH)
   2-dehydro-L-idonate + hydron + NADPH(4-) => L-idonate + NADP(3-)  (cytosol)
   Genes: JBPOLEAL_00238

52. aldehyde dehydrogenase (propanal, NADP)
   H2O + NADP(3-) + propanal => 2 hydron + NADPH(4-) + propionate  (cytosol)
   Genes: JBPOLEAL_00210 or JBPOLEAL_04789 or JBPOLEAL_00804

53. Hydroxypyruvate reductase (NADPH), EC 1.1.1, 1.1.1.79, 1.1.1.81
   hydron + 3-hydroxypyruvate + NADPH(4-) => D-glycerate + NADP(3-)  (cytosol)
   Genes: JBPOLEAL_03274 or JBPOLEAL_00238

54. tartronate semialdehyde reductase, EC 1.1.1, 1.1.1.60
   2-hydroxy-3-oxopropanoate + hydron + NADH(2-) <=> D-glycerate + NAD(1-)  (cytosol)
   Genes: JBPOLEAL_04105 or JBPOLEAL_00697

55. ureidoglycolate dehydrogenase, EC 1.1.1.154, 1.1.1.350
   NAD(1-) + (-)-ureidoglycolate => hydron + NADH(2-) + oxalurate  (cytosol)
   Genes: JBPOLEAL_04097

56. 3-keto-L-gulonate 6-phosphate decarboxylase, EC 4.1.1.85
   3-dehydro-L-gulonate 6-phosphate + hydron => CO2 + L-xylulose 5-phosphate(2-)  (cytosol)
   Genes: JBPOLEAL_04853

57. L-xylulose 5-phosphate 3-epimerase, EC 5.-.-.-, 5.1.3.22
   L-xylulose 5-phosphate(2-) => L-ribulose 5-phosphate(2-)  (cytosol)
   Genes: JBPOLEAL_04852

58. L-ribulose-phosphate 4-epimerase, EC 5.1.3.4
   L-ribulose 5-phosphate(2-) <=> D-xylulose 5-phosphate(2-)  (cytosol)
   Genes: JBPOLEAL_04604 or JBPOLEAL_04851

59. 2,5-diketo-D-gluconate reductase
   2,5-didehydro-D-gluconate + hydron + NADPH(4-) => 2-dehydro-L-idonate + NADP(3-)  (cytosol)
   Genes: JBPOLEAL_00803 or JBPOLEAL_04461

60. 2-Dehydro-L-gulonate reductase to gluconate (NADH)
   2-dehydro-L-idonate + hydron + NADH(2-) => D-gluconate + NAD(1-)  (cytosol)
   Genes: JBPOLEAL_00238

61. gluconokinase, EC 2.7.1.12
   ATP(4-) + D-gluconate => 6-phosphonatooxy-D-gluconate + ADP(3-) + hydron  (cytosol)
   Genes: JBPOLEAL_00397

62. Phosphogluconate phosphatase
   6-phosphonatooxy-D-gluconate + H2O => D-gluconate + phosphate  (cytosol)
   Genes: JBPOLEAL_00029 or JBPOLEAL_01150

63. 3-(3-hydroxy-phenyl)propionate hydroxylase, EC 1.14.13.127
   3-(3-hydroxyphenyl)propanoate + hydron + NADH(2-) + dioxygen => 3-(2,3-dihydroxyphenyl)propanoate + H2O + NAD(1-)  (cytosol)
   Genes: JBPOLEAL_04273

64. malate decarboxylating oxidoreductase (decarboxylating), EC 1.1.1.83
   (R)-malate(2-) + NAD(1-) => CO2 + NADH(2-) + pyruvate  (cytosol)
   Genes: JBPOLEAL_02178

65. Hydroxypyruvate reductase (NADH), EC 1.1.1.26, 1.1.1.29, 1.1.1.81
   hydron + 3-hydroxypyruvate + NADH(2-) => D-glycerate + NAD(1-)  (cytosol)
   Genes: JBPOLEAL_03274 or JBPOLEAL_00238

66. L-galactonate oxidoreductase, EC 1.1.1.
   L-galactonate + NAD(1-) => hydron + NADH(2-) + D-tagaturonate  (cytosol)
   Genes: JBPOLEAL_04711

67. Phenylpropanoate Dioxygenase, EC 1.14.12.19
   hydron + NADH(2-) + dioxygen + 3-phenylpropionate => 3-(cis-5,6-dihydroxycyclohexa-1,3-dienyl)propanoate + NAD(1-)  (cytosol)
   Genes: JBPOLEAL_01297 and JBPOLEAL_01301 and JBPOLEAL_01299 and JBPOLEAL_01300

68. 7-?-hydroxysteroid dehydrogenase
   Cholate c + NAD(1-) => 3alpha,12alpha-dihydroxy-7-oxo-5beta-cholanate + hydron + NADH(2-)  (cytosol)
   Genes: JBPOLEAL_02365

69. 3-hydroxycinnamate hydroxylase, EC 1.14.13.127
   trans-3-coumarate + hydron + NADH(2-) + dioxygen => trans-caffeate + H2O + NAD(1-)  (cytosol)
   Genes: JBPOLEAL_04273

70. 3-Hydroxypropanal Dehydrogenase
   3-hydroxypropanal + H2O + NAD(1-) => 3-hydroxypropionate + 2 hydron + NADH(2-)  (cytosol)
   Genes: JBPOLEAL_02822

71. Propane-1,2-diol:NADP+ 1-oxidoreductase, EC 1.1.1
   hydron + (R)-lactaldehyde + NADPH(4-) => (R)-propane-1,2-diol + NADP(3-)  (cytosol)
   Genes: JBPOLEAL_04296

72. 1,3-propanediol dehydrogenase
   3-hydroxypropanal + hydron + NADPH(4-) <=> propane-1,3-diol + NADP(3-)  (cytosol)
   Genes: JBPOLEAL_00804

73. acrylyl-CoA reductase, EC 1.3.1.-, 1.3.1.84
   NADP(3-) + propionyl-CoA(4-) <=> hydron + NADPH(4-) + acryloyl-CoA(4-)  (cytosol)
   Genes: JBPOLEAL_00570

74. Methylmalonyl-CoA decarboxylase, EC 4.1.1.41, 4.1.1.9
   hydron + (S)-methylmalonyl-CoA(5-) => CO2 + propionyl-CoA(4-)  (cytosol)
   Genes: JBPOLEAL_00898

75. Propanoyl-CoA: succinate CoA-transferase, EC 2.8.3.1
   propionyl-CoA(4-) + succinate(2-) => propionate + succinyl-CoA(5-)  (cytosol)
   Genes: JBPOLEAL_00897

76. acetate-CoA ligase (ADP-forming), EC 6.2.1.13
   ATP(4-) + coenzyme A(4-) + propionate => ADP(3-) + phosphate + propionyl-CoA(4-)  (cytosol)
   Genes: JBPOLEAL_04984 or JBPOLEAL_04287

77. Phosphate acetyltransferase, EC 2.3.1.222, 2.3.1.8
   phosphate + propionyl-CoA(4-) => coenzyme A(4-) + propanoyl phosphate(2-)  (cytosol)
   Genes: JBPOLEAL_01537

78. maltose O-acetyltransferase, EC 2.3.1.79
   acetyl-CoA(4-) + maltose <=> 1-O-acetylmaltose + coenzyme A(4-)  (cytosol)
   Genes: JBPOLEAL_04162

79. D-glucose O-acetyltransferase, EC 2.3.1.79
   acetyl-CoA(4-) + D-glucopyranose <=> 6-O-acetyl-beta-D-glucose + coenzyme A(4-)  (cytosol)
   Genes: JBPOLEAL_04162

80. 2-Oxobutanoate formate lyase, EC 2.3.1, 2.3.1.54
   2-oxobutanoate + coenzyme A(4-) => formate + propionyl-CoA(4-)  (cytosol)
   Genes: ((JBPOLEAL_03676 and JBPOLEAL_03675) and JBPOLEAL_01259) or (JBPOLEAL_03676 and JBPOLEAL_03675) or (JBPOLEAL_03676 and JBPOLEAL_00706)

81. Formyl-CoA Transferase, EC 2.8.3.16
   formyl-CoA(4-) + oxalate(2-) <=> formate + oxalyl-CoA(5-)  (cytosol)
   Genes: JBPOLEAL_01461

82. Oxalyl-CoA decarboxylase, EC 4.1.1.8
   hydron + oxalyl-CoA(5-) => CO2 + formyl-CoA(4-)  (cytosol)
   Genes: JBPOLEAL_01462

83. 2-methylcitrate synthase, EC 2.3.3.5
   H2O + oxaloacetate(2-) + propionyl-CoA(4-) => 2-methylcitrate(3-) + coenzyme A(4-) + hydron  (cytosol)
   Genes: JBPOLEAL_04289

84. 2-methylcitrate dehydratase, EC 4.2.1.79
   2-methylcitrate(3-) => (Z)-but-2-ene-1,2,3-tricarboxylate + H2O  (cytosol)
   Genes: JBPOLEAL_04288

85. 2-methylisocitrate dehydratase, EC 4.2.1.99
   (Z)-but-2-ene-1,2,3-tricarboxylate + H2O <=> (2S,3R)-3-hydroxybutane-1,2,3-tricarboxylate  (cytosol)
   Genes: JBPOLEAL_04550

86. methylisocitrate lyase, EC 4.1.3.30
   (2S,3R)-3-hydroxybutane-1,2,3-tricarboxylate <=> pyruvate + succinate(2-)  (cytosol)
   Genes: JBPOLEAL_04290

87. 2-dehydro-3-deoxy-6-phosphogalactonate aldolase, EC 4.1.2.21, 4.1.2.55
   6-phosphonato-2-dehydro-3-deoxy-D-galactate(3-) <=> glyceraldehyde 3-phosphate(2-) + pyruvate  (cytosol)
   Genes: GAP

88. Glyceraldehyde-3-phosphate phosphatase
   glyceraldehyde 3-phosphate(2-) + H2O => D-glyceraldehyde + phosphate  (cytosol)
   Genes: JBPOLEAL_02254

89. 2-dehydro-3-deoxy-D-arabinonate Aldolase
   2-dehydro-3-deoxy-D-arabinonate <=> (Z)-1,2-ethenediol + pyruvate  (cytosol)
   Genes: GAP

90. phenylacetate-CoA ligase, EC 6.2.1.30
   ATP(4-) + coenzyme A(4-) + phenylacetate => adenosine 5'-monophosphate(2-) + phenylacetyl-CoA(4-) + diphosphate(3-)  (cytosol)
   Genes: GAP

91. phenylacetyl-CoA thioesterase
   H2O + phenylacetyl-CoA(4-) => coenzyme A(4-) + hydron + phenylacetate  (cytosol)
   Genes: GAP

92. 3-oxoadipyl-CoA thiolase, EC 2.3.1.16, 2.3.1.174
   coenzyme A(4-) + 3-oxoadipyl-CoA(5-) => acetyl-CoA(4-) + succinyl-CoA(5-)  (cytosol)
   Genes: GAP

93. acetyl-CoA:acetoacetyl-CoA transferase, EC 2.8.3.8, 2.8.3.9
   acetoacetate + acetyl-CoA(4-) => acetoacetyl-CoA(4-) + acetate  (cytosol)
   Genes: JBPOLEAL_02287

94. Acetyl-CoA:hexanoate-CoA transferase, EC 2.8.3.8
   acetyl-CoA(4-) + hexanoate => acetate + hexanoyl-CoA(4-)  (cytosol)
   Genes: GAP

95. Methylmalonyl-CoA mutase
   succinyl-CoA(5-) => (S)-methylmalonyl-CoA(5-)  (cytosol)
   Genes: JBPOLEAL_00900

96. 3-oxo-5,6-dehydrosuberyl-CoA thiolase, EC 2.3.1.223
   3-oxo-5,6-dehydrosuberyl-CoA(5-) + coenzyme A(4-) => 2,3-didehydroadipoyl-CoA(5-) + acetyl-CoA(4-)  (cytosol)
   Genes: GAP

97. 2,3-dehydroadipyl-CoA hydratase, EC 4.2.1.17
   2,3-didehydroadipoyl-CoA(5-) + H2O <=> (3S)-hydroxyadipyl-CoA(5-)  (cytosol)
   Genes: GAP

98. 3-hydroxyadipyl-CoA dehydrogenase (NAD+), EC 1.1.1.157, 1.1.1.35
   (3S)-hydroxyadipyl-CoA(5-) + NAD(1-) <=> hydron + NADH(2-) + 3-oxoadipyl-CoA(5-)  (cytosol)
   Genes: GAP

99. 2,5-diketo-D-gluconate reductase (NADH)
   2,5-didehydro-D-gluconate + hydron + NADH(2-) => 5-dehydro-D-gluconate + NAD(1-)  (cytosol)
   Genes: JBPOLEAL_00238

100. 5-dehydro-D-gluconate reductase, EC 1.1.1, 1.1.1.69
   5-dehydro-D-gluconate + hydron + NADPH(4-) => D-gluconate + NADP(3-)  (cytosol)
   Genes: GAP

101. oxepin-CoA hydrolase/ 3-oxo-5,6-dehydrosuberyl-CoA semialdehyde dehydrogenase (NADP+)
   2-oxepin-2(3H)-ylideneacetyl-CoA(4-) + 2 H2O + NADP(3-) => 3-oxo-5,6-dehydrosuberyl-CoA(5-) + 2 hydron + NADPH(4-)  (cytosol)
   Genes: GAP

102. 2-Dehydro-L-gulonate reductase to gluconate (NADPH)
   2-dehydro-L-idonate + hydron + NADPH(4-) => D-gluconate + NADP(3-)  (cytosol)
   Genes: JBPOLEAL_00238

103. Dihydropteridine reductase
   6,7-Dihydropteridine + 3 hydron + NADPH(4-) => 5,6,7,8-tetrahydropteridine + NADP(3-)  (cytosol)
   Genes: JBPOLEAL_04058

104. Dihydropteridine reductase (NADH)
   6,7-Dihydropteridine + 3 hydron + NADH(2-) => 5,6,7,8-tetrahydropteridine + NAD(1-)  (cytosol)
   Genes: JBPOLEAL_04058

105. lactaldehyde dehydrogenase, EC 1.2.1.22
   H2O + (S)-lactaldehyde + NAD(1-) => 2 hydron + (S)-lactate + NADH(2-)  (cytosol)
   Genes: GAP

106. NADPH-dependent curcumin reductase
   curcumin + hydron + NADPH(4-) => dihydrocurcumin + NADP(3-)  (cytosol)
   Genes: JBPOLEAL_02647

107. NADPH-dependent dihydrocurcumin reductase
   dihydrocurcumin + hydron + NADPH(4-) => NADP(3-) + tetrahydrocurcumin  (cytosol)
   Genes: JBPOLEAL_02647

108. 3-sulfolactaldehyde reductase
   hydron + NADH(2-) + 3-sulfolactaldehyde(1-) => 3-sulfopropanediol(1-) + NAD(1-)  (cytosol)
   Genes: JBPOLEAL_05192

109. aldehyde dehydrogenase (phenylacetaldehyde, NAD), EC 1.2.1.39, 1.2.1.5
   H2O + NAD(1-) + phenylacetaldehyde <=> 2 hydron + NADH(2-) + phenylacetate  (cytosol)
   Genes: GAP

110. myo-Inositol:oxygen oxidoreductase, EC 1.13.99.1
   myo-inositol + dioxygen <=> D-glucopyranuronate + H2O + hydron  (cytosol)
   Genes: JBPOLEAL_00322

111. 2,3 dioxo-L-gulonate reductase, EC 1.1.1.130
   2,3-diketogulonate + hydron + NADH(2-) => 3-dehydro-L-gulonate + NAD(1-)  (cytosol)
   Genes: GAP

112. 3-keto-L-gulonate kinase, EC 2.7.1.53
   3-dehydro-L-gulonate + ATP(4-) => 3-dehydro-L-gulonate 6-phosphate + ADP(3-) + hydron  (cytosol)
   Genes: GAP

113. ring 1,2-phenylacetyl-CoA epoxidase (NADPH)
   hydron + NADPH(4-) + dioxygen + phenylacetyl-CoA(4-) => H2O + NADP(3-) + 2-(1,2-epoxy-1,2-dihydrophenyl)acetyl-CoA(4-)  (cytosol)
   Genes: GAP

Subsystem: Alternate Carbon Metabolism